AGORA2 Alistipes nov ERR2221392: Fructose and mannose metabolism
Organism: Alistipes nov ERR2221392
7 reactions and 8 genes.

1. D-Fructose 1-Phosphate D-Glyceraldehyde-3-Phosphate-Lyase, EC 4.1.2.13
   D-Fructose 1-phosphate <-> Dihydroxyacetone phosphate + D-Glyceraldehyde  (cytosol)
   Genes: ERR2221392.contigs.RAST.CDS.436

2. mannitol-1-phosphate 5-dehydrogenase, EC 1.1.1.17
   D-Mannitol 1-phosphate + Nicotinamide adenine dinucleotide <-> D-Fructose 6-phosphate + proton + Nicotinamide adenine dinucleotide - reduced  (cytosol)
   Genes: ERR2221392.contigs.RAST.CDS.2091

3. Mannose-6-Phosphate Isomerase, EC 5.3.1.8
   D-Mannose 6-phosphate <-> D-Fructose 6-phosphate  (cytosol)
   Genes: ERR2221392.contigs.RAST.CDS.411 or ERR2221392.contigs.RAST.CDS.493

4. Mannose-1-Phosphate Guanylyltransferase (GDP), EC 2.7.7.22
   GDP + proton + D-Mannose 1-phosphate -> GDP-alpha-D-mannose(2-) + hydrogenphosphate  (cytosol)
   Genes: ERR2221392.contigs.RAST.CDS.1572

5. GDP-D-Mannose Dehydratase, EC 4.2.1.47
   GDP-alpha-D-mannose(2-) -> GDP-4-dehydro-6-deoxy-alpha-D-mannose(2-) + Water  (cytosol)
   Genes: ERR2221392.contigs.RAST.CDS.1991

6. GDP-L-Fucose Synthase, EC 1.1.1.271
   GDP-4-dehydro-6-deoxy-alpha-D-mannose(2-) + proton + Nicotinamide adenine dinucleotide phosphate - reduced -> GDP-L-fucose(2-) + Nicotinamide adenine dinucleotide phosphate  (cytosol)
   Genes: ERR2221392.contigs.RAST.CDS.1990

7. Phosphomannomutase, EC 5.4.2.8
   D-Mannose 1-phosphate <-> D-Mannose 6-phosphate  (cytosol)
   Genes: ERR2221392.contigs.RAST.CDS.2097